Purine metabolism in Treponema pallidum subsp. pallidum str. Nichols
Subsystem of 243276.9 (emmamglass/PATHGENN), a genome-scale metabolic model of Treponema pallidum subsp. pallidum str. Nichols. It holds 57 reactions and 38 genes.
The model file names no subsystems; reactions are grouped by the subsystem or pathway that their identifiers have in BiGG, VMH, KEGG or MetaCyc, so a group may be only a fragment of its pathway.
Identifiers like tpa:TP_1010 are KEGG genes, often of other species, which seem to stand in for this genome's matching genes.

- IDP + ATP <=> ITP + ADP in the cytosol. ATP:IDP phosphotransferase (EC 2.7.4.6), encoded by tpa:TP_1010.
- H2O + ITP => PPi + 2 H+ + IMP in the cytosol. Inosine 5'-triphosphate pyrophosphohydrolase (EC 3.6.1.-, 3.6.1.19, 3.6.1.8), encoded by tpa:TP_0778 or tpa:TP_0438.
- IMP + H2O + NAD <=> XMP + NADH + H+ in the cytosol. IMP dehydrogenase (EC 1.1.1.205), encoded by aps:CFPG_756.
- H2O + XMP => Xanthosine + Phosphate in the cytosol. Xanthosine 5'-Phosphate Phosphohydrolase (EC 3.1.3.5), encoded by sfh:SFHH103_02859 or tpw:TPANIC_0419 or tpa:TP_0104 or pvo:PVOR_03923.
- H2O + IMP <=> Inosine + Phosphate in the cytosol. 5'-AMP nucleotidase (EC 3.1.3.5, 3.1.3.99), encoded by sfh:SFHH103_02859 or tpw:TPANIC_0419 or tpa:TP_0104 or pvo:PVOR_03923.
- H2O + H+ + Adenosine <=> NH3 + Inosine in the cytosol. Adenosine Deaminase (EC 3.5.4.4), encoded by tpa:TP_0045.
- NADP + NH3 + IMP => NADPH + 2 H+ + GMP in the cytosol. Inosine-5'-Phosphate:Nadp+ Oxidoreductase (Aminating) (EC 1.6.6.8, 1.7.1.7), no gene assigned.
- H2O + GMP <=> Guanosine + Phosphate in the cytosol. 5'-AMP nucleotidase (EC 3.1.3.5), encoded by sfh:SFHH103_02859 or tpw:TPANIC_0419 or tpa:TP_0104 or pvo:PVOR_03923.
- ATP + H+ + GMP <=> ADP + GDP in the cytosol. Guanylate Kinase (EC 2.7.4.8), encoded by btg:BTB_502p06140.
- =>. ATP:ADP phosphatransferase, encoded by tpa:TP_1010. Closed in the default model.
- GDP + ATP <=> GTP + ADP in the cytosol. Gdp Phosphotransferase (EC 2.7.4.6), encoded by tpa:TP_1010.
- dIDP + ATP <=> dITP + ADP in the cytosol. Atp:Didp Phosphotransferase (EC 2.7.4.6), encoded by tpa:TP_1010.
- H2O + dITP => dIMP + PPi + 2 H+ in the cytosol. 2'-Deoxyinosine-5'-triphosphate pyrophosphohydrolase (EC 3.6.1.-, 3.6.1.19), encoded by tpa:TP_0778 or tpa:TP_0438.
- ATP => cAMP + PPi + H+ in the cytosol. Adenylate Cyclase, Nucleus (EC 4.6.1.1), encoded by tpa:TP_0485 or laj:A0128_14360 or rbm:TEF_07415 or pser:ABRG53_f005 or cap:CLDAP_05270 or sulr:B649_05835 or erk:CD351_13240 or dwd:DSCW_13720 or spkc:KC8_06955.
- H2O + cAMP => AMP + H+ in the cytosol. Adenosine 3',5'-Phosphate 5'-Nucleotidohydrolase, Nucleus (EC 3.1.4.17, 3.1.4.53), encoded by ccoh:SAMEA4530647_0482.
- GTP => cGMP + PPi + H+ in the cytosol. Guanylate Cyclase, Nucleus (EC 4.6.1.1, 4.6.1.2), encoded by tpa:TP_0485 or laj:A0128_14360 or rbm:TEF_07415 or pser:ABRG53_f005 or cap:CLDAP_05270 or sulr:B649_05835 or erk:CD351_13240 or dwd:DSCW_13720 or spkc:KC8_06955.
- XTP + H2O => PPi + 2 H+ + XMP in the cytosol. XTP pyrophosphohydrolase (EC 3.6.1.-, 3.6.1.19, 3.6.1.66), encoded by tpa:TP_0778 or tpa:TP_0438.
- H2O + GTP => GMP + PPi + 2 H+ in the cytosol. GTP diphosphohydrolase (diphosphate-forming) (EC 3.6.1.19, 3.6.1.8), encoded by tpa:TP_0778 or tpa:TP_0438.
- H2O + AMP => Adenosine + Phosphate in the cytosol. 5'-Nucleotidase (EC 3.1.3.5), encoded by sfh:SFHH103_02859 or tpw:TPANIC_0419 or tpa:TP_0104 or pvo:PVOR_03923.
- Phosphate + Adenosine <=> Adenine + Ribose 1-phosphate in the cytosol. Purine Nucleoside Phosphorylase (EC 2.4.2.1), encoded by tpa:TP_0734.
- Adenine + deoxyribose-1-phosphate => Phosphate + Deoxyadenosine in the cytosol. Deoxyadenosine:orthophosphate ribosyltransferase (EC 2.4.2.1), encoded by tpa:TP_0734.
- H2O + H+ + Deoxyadenosine <=> Deoxyinosine + NH3 in the cytosol. Deoxyadenosine Aminohydrolase (EC 3.5.4.4), encoded by tpa:TP_0045.
- PRPP + Adenine => PPi + AMP + H+ in the cytosol. ADENPRIBOSYLTRAN-RXN (EC 2.4.2.7, 2.4.2.8), encoded by tpa:TP_1039.
- HYXN + Ribose 1-phosphate => Phosphate + Inosine in the cytosol. Inosine:Phosphate Alpha-D-Ribosyltransferase (EC 2.4.2.1, 2.4.2.15), encoded by tpa:TP_0734.
- XAN + Ribose 1-phosphate => Phosphate + Xanthosine in the cytosol. Xanthosine:Orthophosphate Ribosyltransferase (EC 2.4.2.-, 2.4.2.1), encoded by tpa:TP_0734.
- Guanine + Ribose 1-phosphate => Phosphate + Guanosine in the cytosol. Purine Nucleoside Phosphorylase (EC 2.4.2.1, 2.4.2.15), encoded by tpa:TP_0734.
- dAMP + H2O => Deoxyadenosine + Phosphate in the cytosol. 2'-Deoxyadenosine 5'-monophosphate phosphohydrolase (EC 3.1.3.5), encoded by sfh:SFHH103_02859 or tpw:TPANIC_0419 or tpa:TP_0104 or pvo:PVOR_03923.
- PPi + APS => Sulfate + ATP in the cytosol. Sulfate Adenylyltransferase (EC 2.7.7.4), encoded by rop:ROP_09870 or dex:HWD60_19045 or rpe:RPE_1761 or alus:STSP2_01044 or rpc:RPC_4017.
- ATP + APS <=> ADP + 3-phosphoadenylylsulfate + H+ in the cytosol. Adenylylsulfate Kinase (EC 2.7.1.25), encoded by rop:ROP_09870 or dex:HWD60_19045 or rpe:RPE_1761 or alus:STSP2_01044 or rpc:RPC_4017.
- HYXN + H2O + NAD <=> NADH + H+ + XAN in the cytosol. Hypoxanthine:Nad+ Oxidoreductase (EC 1.17.1.4), encoded by tpw:TPANIC_0079 or ssm:Spirs_1328.
- XAN + H2O + NAD <=> Urate + NADH + H+ in the cytosol. Xanthine Dehydrogenase (EC 1.1.1.204, 1.17.1.4), encoded by tpw:TPANIC_0079 or ssm:Spirs_1328.
- PRPP + XAN => PPi + H+ + XMP in the cytosol. Xmp:Pyrophosphate Phosphoribosyltransferase (EC 2.4.2.22, 2.4.2.8), encoded by cvo:CVOL_0419.
- Guanine + PRPP => PPi + H+ + GMP in the cytosol. Diphosphate 5-Phospho-Alpha-D-Ribosyltransferase (EC 2.4.2.22, 2.4.2.7, 2.4.2.8), encoded by cvo:CVOL_0419 or tpa:TP_1039.
- Guanosine 5'-triphosphate,3'-diphosphate + H2O => Guanosine 3',5'-bis(diphosphate) + Phosphate + H+ in the cytosol. Guanosine-5'-Triphosphate,3'-Diphosphate Pyrophosphatase (EC 3.6.1.11, 3.6.1.40), encoded by tcm:HL41_06670.
- 2',3'-Cyclic GMP + H2O <=> Gp + H+ in the cytosol. 2',3'-Cyclic GMP 3'-nucleotidohydrolase (EC 3.1.4.16), encoded by pvo:PVOR_03923 or pxl:BS614_05930.
- H2O + Gp => Phosphate + Guanosine in the cytosol. 3'-nucleotidase (GMP) (EC 3.1.3.6), encoded by pvo:PVOR_03923 or pxl:BS614_05930.
- 2',3'-Cyclic AMP + H2O <=> 3'-AMP + H+ in the cytosol. 2',3'-Cyclic AMP 3'-nucleotidohydrolase (EC 3.1.4.16), encoded by pvo:PVOR_03923 or pxl:BS614_05930.
- H2O + 3'-AMP => Phosphate + Adenosine in the cytosol. 3'-Adenosine monophosphate phosphohydrolase (EC 3.1.3.6), encoded by pvo:PVOR_03923 or pxl:BS614_05930.
- Guanine + deoxyribose-1-phosphate => Phosphate + Deoxyguanosine in the cytosol. Deoxyguanosine:orthophosphate ribosyltransferase (EC 2.4.2.1, 2.4.2.4), encoded by tpa:TP_0734.
- HYXN + deoxyribose-1-phosphate => Phosphate + Deoxyinosine in the cytosol. Deoxyinosine:orthophosphate ribosyltransferase (EC 2.4.2.1, 2.4.2.4), encoded by tpa:TP_0734.
- GDP + trdrd <=> H2O + dGDP + trdox in the cytosol. 2'-Deoxyguanosine 5'-diphosphate:oxidized-thioredoxin (EC 1.17.4.1), encoded by tpa:TP_0053 or tpa:TP_1008.
- dGDP + ATP <=> dGTP + ADP in the cytosol. Dgdp Phosphotransferase (EC 2.7.4.6), encoded by tpa:TP_1010.
- H2O + dGTP => dGMP + PPi + 2 H+ in the cytosol. 2'-Deoxyguanosine 5'-triphosphate diphosphohydrolase (EC 3.6.1.-, 3.6.1.19), encoded by tpa:TP_0778 or tpa:TP_0438.
- H2O + dGMP => Deoxyguanosine + Phosphate in the cytosol. 2'-Deoxyguanosine 5'-monophosphate phosphohydrolase (EC 3.1.3.5), encoded by sfh:SFHH103_02859 or tpw:TPANIC_0419 or tpa:TP_0104 or pvo:PVOR_03923.
- ATP + H+ + dGMP <=> ADP + dGDP in the cytosol. Dgmp Phosphotransferase (EC 2.7.4.12, 2.7.4.8), encoded by btg:BTB_502p06140.
- ADP + trdrd <=> H2O + dADP + trdox in the cytosol. 2'-Deoxyadenosine 5'-diphosphate:oxidized-thioredoxin (EC 1.17.4.1), encoded by tpa:TP_0053 or tpa:TP_1008.
- dADP + ATP <=> dATP + ADP in the cytosol. Dadp Phosphotransferase (EC 2.7.4.6), encoded by tpa:TP_1010.
- ATP + H+ + dAMP <=> ADP + dADP in the cytosol. Atp:Damp Phosphotransferase (EC 2.7.4.11, 2.7.4.3), encoded by tpa:TP_0595.
- H2O + ATP => ADP + Phosphate + H+ in the cytosol. 3.6.4.9-RXN (EC 3.6.1.15, 3.6.1.3, 3.6.1.5), encoded by tpa:TP_1036 or ges:VT84_08615.
- ADPribose + H2O => AMP + 2 H+ + ribose-5-phosphate in the cytosol. Adp-Ribose Pyrophosphatase (EC 3.6.1.-, 3.6.1.13, 3.6.1.21), encoded by tpu:TPADAL_0731.
- ATP + NH3 + ribose-5-phosphate => 5-Phosphoribosylamine + ADP + Phosphate + H+ in the cytosol. Ribose-5-phosphate:ammonia ligase (ADP-forming) (EC 6.3.4.7), no gene assigned.
- ATP + Glycine + 5-Phosphoribosylamine => GAR + ADP + Phosphate + H+ in the cytosol. 5-Phospho-D-ribosylamine:glycine ligase (ADP-forming) (EC 6.3.4.13), no gene assigned.
- ATP + AMP + H+ <=> 2 ADP in the cytosol. Adenylokinase (EC 2.7.4.3), encoded by tpa:TP_0595.
- 5-Amino-4-imidazolecarboxyamide + PRPP => AICAR + PPi + H+ in the cytosol. 1-(5'-Phosphoribosyl)-5-Amino-4-Imidazolecarboxamide:Pyrophosphate Phosphoribosyltransferase (EC 2.4.2.7), encoded by tpa:TP_1039.
- H2O + ATP + L-Glutamine + N-Formyl-GAR => 5'-Phosphoribosylformylglycinamidine + ADP + Phosphate + L-Glutamate + H+ in the cytosol. 5'-Phosphoribosylformylglycinamide:L-Glutamine Amido-Ligase (Adp-Forming) (EC 6.3.5.3), no gene assigned.
- 5'-Phosphoribosylformylglycinamidine + ATP => AIR + ADP + Phosphate + H+ in the cytosol. 2-(Formamido)-N1-(5-Phosphoribosyl)Acetamidine Cyclo-Ligase (Adp-Forming) (EC 6.3.3.1), no gene assigned.
- Urea + H2O + 2 H+ => CO2 + 2 NH3 in the cytosol. Urea amidohydrolase (EC 3.5.1.5), no gene assigned.

Genes: aps:CFPG_756, tpa:TP_1010, tpa:TP_0485, laj:A0128_14360, rbm:TEF_07415, pser:ABRG53_f005, cap:CLDAP_05270, sulr:B649_05835, erk:CD351_13240, dwd:DSCW_13720, spkc:KC8_06955, tpa:TP_0778, tpa:TP_0438, ccoh:SAMEA4530647_0482, sfh:SFHH103_02859, tpw:TPANIC_0419, tpa:TP_0104, pvo:PVOR_03923, rop:ROP_09870, dex:HWD60_19045, rpe:RPE_1761, alus:STSP2_01044, rpc:RPC_4017, tpw:TPANIC_0079, ssm:Spirs_1328, cvo:CVOL_0419, tpa:TP_1039, tcm:HL41_06670, tpa:TP_0045, pxl:BS614_05930, tpa:TP_0734, tpa:TP_0053, tpa:TP_1008, tpa:TP_1036, ges:VT84_08615, tpu:TPADAL_0731, btg:BTB_502p06140, tpa:TP_0595